Arnold2014_WT_Cntl_Loopless_tpt2 (HAHerrmann/FluxSamplingCol0Fum2): import
Organism: Arabidopsis thaliana
8 reactions.

- 3 Adenosine triphosphate [cytosol] + 3 H2O, water [cytosol] => 2 H+, proton [chloroplast] + 3 Orthophosphate [cytosol] + 3 Adenosine diphosphate [cytosol] + Orthophosphate [chloroplast]. Import Pi, no gene assigned. Closed in the default model.
- 2 H2O, water + 2 Adenosine triphosphate => Nitrate + 2 H+, proton + 2 Orthophosphate + 2 Adenosine diphosphate in the cytosol. Import NO3, no gene assigned.
- 3 Adenosine triphosphate + 3 H2O, water => 3 Adenosine diphosphate + 3 H+, proton + 3 Orthophosphate + Sulfate in the cytosol. Import SO4, no gene assigned. Closed in the default model.
Boundary reactions, chloroplast, leaves the system: Photon.
Boundary reactions, cytosol, leaves the system: CO2, carbon dioxide; H2O, water; Ammonia.
Boundary reactions, cytosol, closed by default: Hydrogen sulfide.